Pentose Phosphate Pathway in an organism or community that the file does not name
Subsystem of iANig1029 (ZenglerLab/AspergillusGEM), a genome-scale metabolic model of an organism or community that the file does not name. It holds 19 reactions and 20 genes.

- D-Glucose 6-phosphate + NADP+ → 6-phospho-D-glucono-1,5-lactone + H+ + NADPH in the _r. Glucose 6 phosphate dehydrogenase  endoplasmic reticulum (EC 1.1.1.363, 1.1.1.49), encoded by ANiger1015_6384.
- D-Glucose 1-phosphate ⇌ D-Glucose 6-phosphate in the _c. Phosphoglucomutase (EC 5.4.2.2, 5.4.2.5, 5.4.2.8), encoded by ANiger1015_9493 or ANiger1015_7341 or ANiger1015_7398 or ANiger1015_4728 or ANiger1015_3669.
- D-Glucose 6-phosphate + NADP+ → 6-phospho-D-glucono-1,5-lactone + H+ + NADPH in the _c. Glucose 6-phosphate dehydrogenase (EC 1.1.1.363, 1.1.1.49), encoded by ANiger1015_6384.
- 6-phospho-D-glucono-1,5-lactone + H2O → 6-Phospho-D-gluconate + H+ in the _c. 6-phosphogluconolactonase (EC 3.1.1.31), encoded by ANiger1015_10453.
- 6-Phospho-D-gluconate + NADP+ → CO2 + NADPH + D-Ribulose 5-phosphate in the _c. Phosphogluconate dehydrogenase (EC 1.1.1.351, 1.1.1.44), encoded by ANiger1015_9674 or ANiger1015_57302.
- D-Ribulose 5-phosphate ⇌ D-Xylulose 5-phosphate in the _c. Ribulose 5-phosphate 3-epimerase (EC 5.1.3.1), encoded by ANiger1015_1160 and ANiger1015_8479.
- Alpha-D-Ribose 5-phosphate + D-Xylulose 5-phosphate ⇌ Glyceraldehyde 3-phosphate + Sedoheptulose 7-phosphate in the _c. Transketolase (EC 2.2.1.1), encoded by ANiger1015_603.
- Glyceraldehyde 3-phosphate + Sedoheptulose 7-phosphate ⇌ D-Erythrose 4-phosphate + D-Fructose 6-phosphate in the _c. Transaldolase (EC 2.2.1.2), encoded by ANiger1015_2695 and ANiger1015_9639 and ANiger1015_6433 and ANiger1015_4816.
- D-Erythrose 4-phosphate + D-Xylulose 5-phosphate ⇌ D-Fructose 6-phosphate + Glyceraldehyde 3-phosphate in the _c. Transketolase (EC 2.2.1.1), encoded by ANiger1015_3271 and ANiger1015_6906 and ANiger1015_4134.
- Alpha-D-Ribose 5-phosphate ⇌ D-Ribulose 5-phosphate in the _c. Ribose-5-phosphate isomerase (EC 5.3.1.6), encoded by ANiger1015_1160.
- ATP + D-Gluconate ⇌ 6-Phospho-D-gluconate + ADP + H+ in the _c. Gluconokinase (EC 2.7.1.12), no gene assigned.
- Alpha-D-Ribose 1-phosphate ⇌ Alpha-D-Ribose 5-phosphate in the _c. Phosphopentomutase (EC 5.4.2, 5.4.2.2, 5.4.2.7), encoded by ANiger1015_9445.
- NADP+ + alpha-D-glucose 6 phosphate → 6-phospho-D-glucono-1,5-lactone + H+ + NADPH in the _c. glucose-6-phosphate-1-dehydrogenase (g6p-A) (EC 1.1.1.49), encoded by ANiger1015_6384.
- NADP+ + Beta D glucose 6 phosphate → 6-phospho-D-glucono-1,5-lactone + H+ + NADPH in the _c. glucose-6-phosphate-1-dehydrogenase (g6p-B) (EC 1.1.1.363, 1.1.1.49), encoded by ANiger1015_6384.
- NAD+ + D-Mannitol ⇌ D-Fructose + H+ + NADH in the _c. Mannitol dehydrogenase (fructose) (EC 1.1.1.11, 1.1.1.67), no gene assigned.
- H+ + NADH + D-Ribose ⇌ NAD+ + Ribitol in the _c. Ribitol:NAD+ 2-oxidoreductase (EC 1.1.1.21), no gene assigned.
- ATP + D-Ribose → ADP + H+ + Alpha-D-Ribose 5-phosphate in the _c. Ribokinase (EC 2.7.1.15), no gene assigned.
- ATP + Deoxyribose → ADP + H+ + 2-Deoxy-D-ribose 5-phosphate in the _c. 2-dehydro-3-deoxygluconokinase (EC 2.7.1.15), no gene assigned.
- 2-Deoxy-D-ribose 5-phosphate → Acetaldehyde + Glyceraldehyde 3-phosphate in the _c. Deoxyribose-phosphate aldolase (EC 4.1.2.4), no gene assigned.